Lysine metabolism in Acinetobacter haemolyticus TG19599
Subsystem of AGORA2 Acinetobacter haemolyticus TG19599, a genome-scale metabolic model of Acinetobacter haemolyticus TG19599, version 2.01. It holds 12 reactions and 16 genes.

1. Lysine biosynthesis AAA pathway 2/AcetylCoA to Lysine
   N2-Acetyl-L-aminoadipyl-delta-phosphate + NADPH => N2-Acetyl-L-aminoadipate semialdehyde + NADP+ + phosphate  (cytosol)
   Genes: B793_RS0109505 or WP_005083664.1

2. N2-(D-1-carboxylethyl)-L-lysine:NADP+ oxidoreductase (L-lysine-forming)
   H2O + Lysopine + NADP+ <=> H+ + L-lysine + NADPH + Pyruvate  (cytosol)
   Genes: B793_RS0100495 or proC [WP_005085274.1]

3. Lysine 2,3-aminomutase (EC 5.4.3.2)
   L-lysine <=> (3S)-3,6-Diaminohexanoate  (cytosol)
   Genes: B793_RS0116375

4. Lysine racemase
   L-lysine <=> D-lysine  (cytosol)
   Genes: B793_RS0111820 or B793_RS0106810

5. HMR 6975, EC 2.1.1.43
   S-Adenosyl-L-methionine + Peptidyl-L-lysine => Protein N6-Methyl-L-Lysine + S-Adenosyl-L-homocysteine  (cytosol)
   Genes: B793_RS0107775

6. S-Adenosyl-L-Methionine:Cytochrome-C-L-Lysine N6-Methyltransferase, EC 2.1.1.43
   Protein N6-Methyl-L-Lysine + S-Adenosyl-L-methionine => Protein N6,N6-dimethyl-L-lysine + S-Adenosyl-L-homocysteine  (cytosol)
   Genes: B793_RS0107775

7. L-2-Amino-6-oxopimelate conversion to 2,3,4,5-Tetrahydrodipicolinate (spontaneous)
   L-2-Amino-6-oxopimelate => H2O + H+ + 2,3,4,5-Tetrahydrodipicolinate  (cytosol)

8. tetrahydrodipicolinate succinylase, EC 2.3.1.117
   H2O + Succinyl-CoA + 2,3,4,5-Tetrahydrodipicolinate => CoA + N-Succinyl-2-L-amino-6-oxoheptanedioate  (cytosol)
   Genes: (B793_RS0105875 or dapD [WP_004640056.1]) or (dapD [WP_004640056.1] or B793_RS0105875)

9. succinyldiaminopimelate transaminase, EC 2.6.1.17
   2-Oxoglutarate + N-Succinyl-LL-2,6-diaminoheptanedioate <=> L-glutamate + N-Succinyl-2-L-amino-6-oxoheptanedioate  (cytosol)
   Genes: WP_004639359.1

10. succinyl-diaminopimelate desuccinylase, EC 3.5.1.18
   H2O + N-Succinyl-LL-2,6-diaminoheptanedioate => LL-2,6-Diaminoheptanedioate + Succinate  (cytosol)
   Genes: B793_RS0113250

11. diaminopimelate epimerase, EC 5.1.1.7
   LL-2,6-Diaminoheptanedioate <=> meso-2,6-Diaminoheptanedioate  (cytosol)
   Genes: WP_005086192.1 or B793_RS0114460

12. diaminopimelate decarboxylase, EC 4.1.1.20
   meso-2,6-Diaminoheptanedioate + H+ => CO2 + L-lysine  (cytosol)
   Genes: B793_RS0114465 or WP_005086193.1